One subsystem of Model Exported from COBRA Toolbox (emilpaulitz/PCM), a genome-scale metabolic model of an organism or community that the file does not name: 4 reactions and 3 genes.

- Adenosine 5-triphosphate + H+, proton + dTDP ⇌ Adenosine 5-diphosphate + dTTP in the chloroplast. ATP:dTDP phosphotransferase (EC 2.7.4.6), encoded by LOC116264361 or lcl_NC_045148.1_prot_XP_031500365.1_1560 or lcl_NC_045148.1_prot_XP_031500366.1_1561.
- H2O, water + H+, proton + dUTP → Diphosphate, Pyrophosphate + dUMP in the chloroplast. dUTP nucleotidohydrolase (EC 3.6.1.23), encoded by unknown gene. Evidence and GPR from Uniprot or BRENDA
- Formate + Uridine triphosphate + H+, proton → H2O, water + CO2, carbon dioxide + dUTP in the chloroplast. UTP:formate 2'-oxidoreductase (EC 1.1.98.6), no gene assigned. Evidence and GPR from Uniprot or BRENDA
- H2O, water + dCTP → Ammonia + 3 H+, proton + dUTP in the chloroplast. dCTP aminohydrolase (EC 3.5.4.13), no gene assigned. Evidence and GPR from Uniprot or BRENDA

Subsystem: MetaCyc:pyrimidine deoxyribonucleotides de novo biosynthesis II